One subsystem of KBase model GCF_000020525.1, a genome-scale metabolic model of Chloroherpeton thalassium ATCC 35110: 41 reactions and 37 genes.
The model file names no subsystems; reactions are grouped by the subsystem or pathway that their identifiers have in BiGG, VMH, KEGG or MetaCyc, so a group may be only a fragment of its pathway.

reaction | equation | compartment | EC | gene rule | PMID
Uroporphyrinogen I carboxy-lyase | 4 H+ + UroporphyrinogenI <-> 4 CO2 + CoproporphyrinogenI | cytosol | 4.1.1.37 | CTHA_RS04825 | -
S-Adenosyl-L-methionine:precorrin-4 C20-methyltransferase | S-Adenosyl-L-methionine + Precorrin 2 <-> S-Adenosyl-homocysteine + H+ + Precorrin 3A | cytosol | 2.1.1.130 | CTHA_RS11580 | -
cobalt-precorrin-4 methyltransferase | S-Adenosyl-L-methionine + Cobalt-precorrin 4 <-> S-Adenosyl-homocysteine + H+ + Cobalt-precorrin 5 | cytosol | 2.1.1.133 | CTHA_RS11550 | -
S-adenosyl-L-methionine:precorrin-4 C11 methyltransferase | S-Adenosyl-L-methionine + Precorrin 4 <-> S-Adenosyl-homocysteine + H+ + Precorrin 5 | cytosol | 2.1.1.133 | CTHA_RS11550 | -
S-Adenosyl-L-methionine:precorrin-3B C17-methyltransferase | S-Adenosyl-L-methionine + Precorrin 3B <-> S-Adenosyl-homocysteine + 2 H+ + Precorrin 4 | cytosol | 2.1.1.131 | CTHA_RS11575 | -
precorrin-3B C17-methyltransferase | S-Adenosyl-L-methionine + Cobalt-precorrin 3 <-> S-Adenosyl-homocysteine + Cobalt-precorrin 4 | cytosol | 2.1.1.131 | CTHA_RS11575 | -
S-adenosyl-L-methionine:magnesium-protoporphyrin-IX O-methyltransferase | S-Adenosyl-L-methionine + Mg-protoporphyrin IX <-> S-Adenosyl-homocysteine + Mg-Protoporphyrin IX 13-monomethyl ester | cytosol | 2.1.1.11 | CTHA_RS06715 | -
5-aminolevulinate hydro-lyase (adding 5-aminolevulinate and cyclizing; porphobilinogen-forming) | 2 5-Aminolevulinate -> 2 H2O + H+ + Porphobilinogen | cytosol | 4.2.1.24 | CTHA_RS11965 | -
porphobilinogen:(4-[2-carboxyethyl]-3-[carboxymethyl]pyrrol-2-yl)methyltransferase (hydrolysing) | H2O + 4 Porphobilinogen -> 4 NH3 + Hydroxymethylbilane | cytosol | 2.5.1.61, 4.3.1.8 | CTHA_RS11920 | -
Hydroxymethylbilane hydro-lyase(cyclizing) | Hydroxymethylbilane <-> H2O + UroporphyrinogenIII | cytosol | 4.2.1.75 | CTHA_RS11925 | -
Uroporphyrinogen-III carboxy-lyase | 4 H+ + UroporphyrinogenIII <-> 4 CO2 + CoproporphyrinogenIII | cytosol | 4.1.1.37 | CTHA_RS04825 | -
coproporphyrinogen-III:S-adenosyl-L-methionine oxidoreductase(decarboxylating) | 2 S-Adenosyl-L-methionine + CoproporphyrinogenIII <-> 2 CO2 + 2 L-Methionine + ProtoporphyrinogenIX + 2 5'-Deoxyadenosine | cytosol | 1.3.98.3, 1.3.99.22 | CTHA_RS04625 | -
Protoporphyrinogen-IX:oxygen oxidoreductase | 3 O2 + 2 ProtoporphyrinogenIX <-> 6 H2O + 2 Protoporphyrin | cytosol | 1.3.3.4 | CTHA_RS12540 | -
Magnesium-protoporphyrin IX chelatase | H2O + ATP + Mg + Protoporphyrin <-> ADP + Phosphate + 3 H+ + Mg-protoporphyrin IX | cytosol | 6.6.1.1 | CTHA_RS10855 or (CTHA_RS06730 and CTHA_RS06720 and CTHA_RS08890) or CTHA_RS10860 | -
protoheme ferro-lyase (protoporphyrin-forming) | Protoporphyrin + Fe2+ <-> Heme + 2 H+ | cytosol | 4.99.1.1 | CTHA_RS12135 and CTHA_RS13380 | -
Coproporphyrinogen:oxygen oxidoreductase(decarboxylating) | O2 + 2 H+ + CoproporphyrinogenIII -> 2 H2O + 2 CO2 + ProtoporphyrinogenIX | cytosol | 1.3.3.3 | - | -
L-threonine-O-3-phosphate carboxy-lyase | H+ + L-Threonine phosphate -> CO2 + (R)-1-Aminopropan-2-yl phosphate | cytosol | 4.1.1.81 | CTHA_RS06665 | -
adenosylcobyric acid:(R)-1-aminopropan-2-yl phosphate ligase | ATP + (R)-1-Aminopropan-2-yl phosphate + Adenosylcobyric acid <-> ADP + Phosphate + H+ + Adenosyl cobinamide phosphate | cytosol | 6.3.1.10 | CTHA_RS06660 | -
Adenosyl cobinamide kinase | ATP + Adenosyl cobinamide <-> ADP + H+ + Adenosyl cobinamide phosphate | cytosol | 2.7.1.156 | CTHA_RS10280 | -
Adenosyl cobinamide phosphate guanyltransferase | GTP + Adenosyl cobinamide phosphate <-> PPi + H+ + Adenosylcobinamide-GDP | cytosol | 2.7.7.62 | CTHA_RS10280 | -
Adenosylcobalamin 5'-phosphate synthase | alpha-Ribazole + Adenosylcobinamide-GDP <-> H+ + GMP + Calomide | cytosol | 2.7.8.26 | CTHA_RS00555 | -
rxn04413 | GTP + Adenosyl cobinamide <-> GDP + H+ + Adenosyl cobinamide phosphate | cytosol | 2.7.1.156 | CTHA_RS10280 | -
(S)-4-Amino-5-oxopentanoate 4,5-aminomutase | 5-Aminolevulinate <-> L-Glutamate1-semialdehyde | cytosol | 5.4.3.8 | CTHA_RS00130 | -
L-glutamate-semialdehyde: NADP+ oxidoreductase(L-glutamyl-tRNA(Glu)-forming) | NADPH + H+ + L-Glutamyl-tRNA-Glu <-> NADP + L-Glutamate1-semialdehyde + tRNA-Glu | cytosol | 1.2.1.70 | CTHA_RS11915 | -
L-Glutamate:tRNA(Glu) ligase (AMP-forming) | ATP + L-Glutamate + tRNA-Glu -> PPi + AMP + H+ + L-Glutamyl-tRNA-Glu | cytosol | 6.1.1.17, 6.1.1.24 | CTHA_RS13985 | -
precorrin-8X methylmutase | 2 H+ + Cobalt-precorrin 8 <-> Cobyrinate | cytosol | 5.4.1.2, 5.4.99.60 | CTHA_RS11575 | -
cob(II)yrinic acid-a,c-diamide:FMN oxidoreductase | FMNH2 + 2 Cob(II)yrinate diamide <-> FMN + 3 H+ + 2 Cob(I)yrinate diamide | cytosol | 1.16.8.1 | CTHA_RS11595 | -
ATP:cob(I)yrinic acid-a,c-diamide Cobeta-adenosyltransferase | ATP + H+ + Cob(I)yrinate diamide <-> Triphosphate + Adenosyl cobyrinate diamide | cytosol | 2.5.1.17 | CTHA_RS11090 | -
ATP:cobinamide Cobeta-adenosyltransferase | ATP + H+ + Cobinamide <-> Triphosphate + Adenosyl cobinamide | cytosol | 2.5.1.17 | CTHA_RS11090 | -
adenosylcobinamide amidohydrolase | 1-Aminopropan-2-ol + Adenosylcobyric acid <-> H2O + Adenosyl cobinamide | cytosol | 3.5.1.90 | CTHA_RS11635 | -
adenosylcobyric acid:(R)-1-aminopropan-2-ol ligase (ADP-forming) | ATP + 1-Aminopropan-2-ol + Adenosylcobyric acid <-> ADP + Phosphate + H+ + Adenosyl cobinamide | cytosol | 6.3.1.10 | CTHA_RS06660 | -
adenosylcobyric acid synthase (glutamine-hydrolysing) | 4 H2O + 4 ATP + 4 L-Glutamine + Adenosyl cobyrinate diamide <-> 4 ADP + 4 Phosphate + 4 L-Glutamate + 4 H+ + Adenosylcobyric acid | cytosol | 6.3.5.10 | CTHA_RS06675 | -
Nicotinate-nucleotide:dimethylbenzimidazole phospho-D-ribosyltransferase | Nicotinate ribonucleotide + Dimethylbenzimidazole <-> H+ + Niacin + alpha-Ribazole 5'-phosphate | cytosol | 2.4.2.21 | CTHA_RS00550 | -
alpha-ribazole 5-phosphate phosphatase | H2O + alpha-Ribazole 5'-phosphate -> Phosphate + alpha-Ribazole | cytosol | 3.1.3.73 | CTHA_RS00560 | -
Precorrin 8X 11,12-methylmutase | 3 H+ + Precorrin 8 <-> Hydrogenobyrinate | cytosol | 5.4.1.2, 5.4.99.61 | CTHA_RS11575 | -
rxn04158 | 2 H+ + Divinylprotochlorophyllide <-> Protochlorophyllide | cytosol | - | CTHA_RS03220 | -
ATP-dependent ferredoxin:protochlorophyllide-a 7,8-oxidoreductase | H2O + ATP + H+ + Protochlorophyllide <-> ADP + Phosphate + Chlorophyllide | cytosol | 1.18.-.-, 1.3.7.7 | CTHA_RS07170 or CTHA_RS07165 or CTHA_RS07160 | -
chlorophyllide-a:phytyl-diphosphate phytyltransferase | H+ + Chlorophyllide + Phytyl diphosphate <-> PPi + Chlorophyll a | cytosol | 2.5.1.62 | CTHA_RS10650 and CTHA_RS13565 | -
S-Adenosyl-L-methionine:uroporphyrin-III C-methyltransferase | NAD + Precorrin 2 -> NADH + 2 H+ + Sirohydrochlorin | cytosol | 1.3.1.76 | - | -
sirohydrochlorin cobalt-lyase | Co2+ + Sirohydrochlorin <-> 2 H+ + Cobalt-precorrin 2 | cytosol | 4.99.1.3 | CTHA_RS11585 | -
S-Adenosyl-L-methionine:uroporphyrin-III C-methyltransferase | Sirohydrochlorin + Fe2+ -> 2 H+ + Siroheme | cytosol | 4.99.1.4 | - | -

Genes: CTHA_RS10855, CTHA_RS06730, CTHA_RS06720, CTHA_RS08890, CTHA_RS10860, CTHA_RS04825, CTHA_RS07170, CTHA_RS07165, CTHA_RS07160, CTHA_RS11550, CTHA_RS06660, CTHA_RS11580, CTHA_RS11920, CTHA_RS11925, CTHA_RS11090, CTHA_RS10650, CTHA_RS13565, CTHA_RS13985, CTHA_RS11965, CTHA_RS06665, CTHA_RS10280, CTHA_RS00130, CTHA_RS06675, CTHA_RS11575, CTHA_RS04625, CTHA_RS11585, CTHA_RS11595, CTHA_RS00560, CTHA_RS00555, CTHA_RS12540, CTHA_RS11635, CTHA_RS00550, CTHA_RS03220, CTHA_RS11915, CTHA_RS12135, CTHA_RS13380, CTHA_RS06715

Subsystem: Porphyrin and chlorophyll metabolism